# Degradation of aromatic compounds - Xanthobacter versatilis
KEGG pathway xau01220
Organism: Xanthobacter versatilis (Prokaryotes > Bacteria > Alphaproteobacteria > Xanthobacter)
Genes are placed on KEGG's reference pathway by orthology. The organism may not use every step.
Class: Pathway map

Microorganisms are known to be capable of degrading diverse chemical substances including man-made chemicals in the environment that are mostly aromatic compounds. This diagram illustrates combination patterns of reaction modules for biodegradation of aromatic compounds, consisting of three main types of ring dihydroxylation modules, followed by meta- or ortho-cleavage modules, together with an optional preprocessing module for converting methyl group to carboxyl group on the aromatic ring.

## Benzoate degradation, benzoate => catechol / methylbenzoate => methylcatechol (module M00551, complete in this genome)
1. Benzoate => (1R,6S)-1,6-Dihydroxycyclohexa-2,4-diene-1-carboxylate. Benzoate + NADH + H+ + Oxygen <=> (1R,6S)-1,6-Dihydroxycyclohexa-2,4-diene-1-carboxylate + NAD+ (R05621, EC 1.14.12.10). Catalysed by benzoate/toluate 1,2-dioxygenase subunit alpha: Xaut_1134; benzoate/toluate 1,2-dioxygenase subunit beta: Xaut_1135; benzoate/toluate 1,2-dioxygenase reductase component: Xaut_1051, Xaut_1136.
2. (1R,6S)-1,6-Dihydroxycyclohexa-2,4-diene-1-carboxylate => Catechol. (1R,6S)-1,6-Dihydroxycyclohexa-2,4-diene-1-carboxylate + NAD+ <=> Catechol + NADH + CO2 + H+ (R00813, EC 1.3.1.25). Catalysed by dihydroxycyclohexadiene carboxylate dehydrogenase: Xaut_4355.
3. New starting compound: Toluate => cis-1,2-Dihydroxy-4-methylcyclohexa-3,5-diene-1-carboxylate. Toluate + Oxygen + NADH + H+ <=> cis-1,2-Dihydroxy-4-methylcyclohexa-3,5-diene-1-carboxylate + NAD+ (R05290, EC 1.14.12.-). Catalysed by benzoate/toluate 1,2-dioxygenase subunit alpha: Xaut_1134; benzoate/toluate 1,2-dioxygenase subunit beta: Xaut_1135; benzoate/toluate 1,2-dioxygenase reductase component: Xaut_1051, Xaut_1136.
4. cis-1,2-Dihydroxy-4-methylcyclohexa-3,5-diene-1-carboxylate => 4-Methylcatechol. cis-1,2-Dihydroxy-4-methylcyclohexa-3,5-diene-1-carboxylate + NAD+ <=> 4-Methylcatechol + CO2 + NADH + H+ (R05292, EC 1.3.1.67). Catalysed by dihydroxycyclohexadiene carboxylate dehydrogenase: Xaut_4355.
5. New starting compound: o-Toluate => 1,2-Dihydroxy-6-methylcyclohexa-3,5-dienecarboxylate. o-Toluate + Oxygen + NADH + H+ <=> 1,2-Dihydroxy-6-methylcyclohexa-3,5-dienecarboxylate + NAD+ (R05428, EC 1.14.12.-). Catalysed by benzoate/toluate 1,2-dioxygenase subunit alpha: Xaut_1134; benzoate/toluate 1,2-dioxygenase subunit beta: Xaut_1135; benzoate/toluate 1,2-dioxygenase reductase component: Xaut_1051, Xaut_1136.
6. 1,2-Dihydroxy-6-methylcyclohexa-3,5-dienecarboxylate => 2,3-Dihydroxytoluene. 1,2-Dihydroxy-6-methylcyclohexa-3,5-dienecarboxylate + NAD+ <=> 2,3-Dihydroxytoluene + NADH + CO2 + H+ (R05314, EC 1.3.1.68). Catalysed by dihydroxycyclohexadiene carboxylate dehydrogenase: Xaut_4355.
7. New starting compound: m-Methylbenzoate => 1,6-Dihydroxy-5-methylcyclohexa-2,4-dienecarboxylate. m-Methylbenzoate + NADH + Oxygen + H+ <=> 1,6-Dihydroxy-5-methylcyclohexa-2,4-dienecarboxylate + NAD+ (R05665, EC 1.14.12.-). Catalysed by benzoate/toluate 1,2-dioxygenase subunit alpha: Xaut_1134; benzoate/toluate 1,2-dioxygenase subunit beta: Xaut_1135; benzoate/toluate 1,2-dioxygenase reductase component: Xaut_1051, Xaut_1136.
8. 1,6-Dihydroxy-5-methylcyclohexa-2,4-dienecarboxylate => 2,3-Dihydroxytoluene. 1,6-Dihydroxy-5-methylcyclohexa-2,4-dienecarboxylate + NAD+ <=> 2,3-Dihydroxytoluene + CO2 + NADH + H+ (R05309, EC 1.3.1.-). Catalysed by dihydroxycyclohexadiene carboxylate dehydrogenase: Xaut_4355.

## Trans-cinnamate degradation, trans-cinnamate => acetyl-CoA (module M00545, complete in this genome)
1. trans-Cinnamate => cis-3-(3-Carboxyethenyl)-3,5-cyclohexadiene-1,2-diol. trans-Cinnamate + Oxygen + NADH + H+ <=> cis-3-(3-Carboxyethenyl)-3,5-cyclohexadiene-1,2-diol + NAD+ (R06783, EC 1.14.12.19). Catalysed by 3-phenylpropionate/trans-cinnamate dioxygenase ferredoxin reductase component: Xaut_2616.
2. cis-3-(3-Carboxyethenyl)-3,5-cyclohexadiene-1,2-diol => trans-2,3-Dihydroxycinnamate. Reaction R06785. No gene is listed for this step.
3. From the substrate of step 1: trans-Cinnamate => trans-3-Hydroxycinnamate. Reaction R06781. No gene is listed for this step.
4. trans-3-Hydroxycinnamate => trans-2,3-Dihydroxycinnamate. trans-3-Hydroxycinnamate + Oxygen + NADH + H+ <=> trans-2,3-Dihydroxycinnamate + H2O + NAD+ (R06787, EC 1.14.13.127). Catalysed by 3-(3-hydroxy-phenyl)propionate hydroxylase: Xaut_0928, Xaut_1304.
5. trans-2,3-Dihydroxycinnamate => 2-Hydroxy-6-ketononatrienedioate. trans-2,3-Dihydroxycinnamate + Oxygen <=> 2-Hydroxy-6-ketononatrienedioate (R06788, EC 1.13.11.16). Catalysed by 2,3-dihydroxyphenylpropionate 1,2-dioxygenase: Xaut_0932.
6. 2-Hydroxy-6-ketononatrienedioate => 2-Hydroxy-2,4-pentadienoate. 2-Hydroxy-6-ketononatrienedioate + H2O <=> 2-Hydroxy-2,4-pentadienoate + Fumarate (R06789, EC 3.7.1.14). Catalysed by 2-hydroxy-6-oxonona-2,4-dienedioate hydrolase: Xaut_0935.
7. 2-Hydroxy-2,4-pentadienoate => 4-Hydroxy-2-oxopentanoate. 2-Hydroxy-2,4-pentadienoate + H2O <=> 4-Hydroxy-2-oxopentanoate (R02601, EC 4.2.1.80). Catalysed by 2-keto-4-pentenoate hydratase: Xaut_0936.
8. 4-Hydroxy-2-oxopentanoate => Acetaldehyde. Acetaldehyde + Pyruvate <=> 4-Hydroxy-2-oxopentanoate (R00750, EC 4.1.3.39). Catalysed by 4-hydroxy 2-oxovalerate aldolase: Xaut_0938.
9. Acetaldehyde => Acetyl-CoA. Acetaldehyde + CoA + NAD+ <=> Acetyl-CoA + NADH + H+ (R00228, EC 1.2.1.10). Catalysed by acetaldehyde dehydrogenase: Xaut_0937.

## Catechol ortho-cleavage, catechol => 3-oxoadipate (module M00568, complete in this genome)
1. Catechol => cis,cis-Muconate. Catechol + Oxygen <=> cis,cis-Muconate (R00817, EC 1.13.11.1). Catalysed by catechol 1,2-dioxygenase: Xaut_1133, Xaut_4357, Xaut_4739.
2. cis,cis-Muconate <=> (S)-5-Oxo-2,5-dihydrofuran-2-acetate (R06989, EC 5.5.1.1). Catalysed by muconate cycloisomerase: Xaut_1132, Xaut_4358.
3. (S)-5-Oxo-2,5-dihydrofuran-2-acetate <=> 2-Oxo-2,3-dihydrofuran-5-acetate (R06990, EC 5.3.3.4). Catalysed by muconolactone D-isomerase: Xaut_1121.
4. 2-Oxo-2,3-dihydrofuran-5-acetate => 3-Oxoadipate. 2-Oxo-2,3-dihydrofuran-5-acetate + H2O <=> 3-Oxoadipate (R02991, EC 3.1.1.24). Catalysed by 3-oxoadipate enol-lactonase: Xaut_1118, Xaut_3475.

## Further reactions
* Catechol => 2-Hydroxymuconate semialdehyde. Catechol + Oxygen <=> 2-Hydroxymuconate semialdehyde (R00816, EC 1.13.11.2). Catalysed by catechol 2,3-dioxygenase: Xaut_1199.
* 2-Hydroxymuconate <=> gamma-Oxalocrotonate (R03966, EC 5.3.2.6). Catalysed by 4-oxalocrotonate tautomerase: Xaut_1169.
* 4-Methylcatechol => 2-Hydroxy-5-methyl-cis,cis-muconic semialdehyde. 4-Methylcatechol + Oxygen <=> 2-Hydroxy-5-methyl-cis,cis-muconic semialdehyde (R05295, EC 1.13.11.2). Catalysed by catechol 2,3-dioxygenase: Xaut_1199.
* 2-Hydroxy-5-methyl-cis,cis-muconate <=> 2-Oxo-5-methyl-cis-muconate (R05389, EC 5.3.2.6). Catalysed by 4-oxalocrotonate tautomerase: Xaut_1169.
* Toluene => Benzyl alcohol. Benzyl alcohol + 2 Oxidized ferredoxin + H2O <=> Toluene + Oxygen + 2 Reduced ferredoxin + 2 H+ (R02550, EC 1.14.15.26, 1.14.13.-). Catalysed by toluene monooxygenase system ferredoxin subunit: Xaut_4301.
* 2-Hydroxycyclohexane-1-carbonyl-CoA => 2-Oxocyclohexane-1-carbonyl-CoA. 2-Hydroxycyclohexane-1-carbonyl-CoA + NAD+ <=> 2-Oxocyclohexane-1-carbonyl-CoA + NADH + H+ (R05582, EC 1.1.1.-). Catalysed by 2-hydroxycyclohexanecarboxyl-CoA dehydrogenase: Xaut_0911.
* 2-Oxocyclohexane-1-carbonyl-CoA => Pimeloyl-CoA. 2-Oxocyclohexane-1-carbonyl-CoA + H2O <=> Pimeloyl-CoA (R05592, EC 3.1.2.-). Catalysed by 2-ketocyclohexanecarboxyl-CoA hydrolase: Xaut_0912.
* Succinate + 2-Hydroxy-2,4-pentadienoate => 2-Hydroxy-6-oxonona-2,4-diene-1,9-dioate. 2-Hydroxy-2,4-pentadienoate + Succinate <=> 2-Hydroxy-6-oxonona-2,4-diene-1,9-dioate + H2O (R02603, EC 3.7.1.14). Catalysed by 2-hydroxy-6-oxonona-2,4-dienedioate hydrolase: Xaut_0935.
* 4-Methylcatechol => 3-Methyl-cis,cis-hexadienedioate. 4-Methylcatechol + Oxygen <=> 3-Methyl-cis,cis-hexadienedioate (R05299, EC 1.13.11.1). Catalysed by catechol 1,2-dioxygenase: Xaut_1133, Xaut_4357, Xaut_4739.
* 3-Methyl-cis,cis-hexadienedioate <=> 3-Methylmuconolactone (R09229, EC 5.5.1.1). Catalysed by muconate cycloisomerase: Xaut_1132, Xaut_4358.
* Toluate => cis-1,2-Dihydroxy-4-methylcyclohexa-3,5-diene-1-carboxylate. Toluate + Oxygen + NADPH + H+ <=> cis-1,2-Dihydroxy-4-methylcyclohexa-3,5-diene-1-carboxylate + NADP+ (R05291, EC 1.14.12.-). Catalysed by benzoate/toluate 1,2-dioxygenase subunit alpha: Xaut_1134; benzoate/toluate 1,2-dioxygenase subunit beta: Xaut_1135; benzoate/toluate 1,2-dioxygenase reductase component: Xaut_1051, Xaut_1136.
* cis-1,2-Dihydroxy-4-methylcyclohexa-3,5-diene-1-carboxylate => 4-Methylcatechol. cis-1,2-Dihydroxy-4-methylcyclohexa-3,5-diene-1-carboxylate + NADP+ <=> 4-Methylcatechol + CO2 + NADPH + H+ (R05293, EC 1.3.1.67). Catalysed by dihydroxycyclohexadiene carboxylate dehydrogenase: Xaut_4355.
* 3,4-Dihydroxybenzoate => 3-Carboxy-cis,cis-muconate. 3,4-Dihydroxybenzoate + Oxygen <=> 3-Carboxy-cis,cis-muconate (R01631, EC 1.13.11.3). Catalysed by protocatechuate 3,4-dioxygenase, alpha subunit: Xaut_2689; protocatechuate 3,4-dioxygenase, beta subunit: Xaut_2688.
* 3-Carboxy-cis,cis-muconate => 2-Carboxy-2,5-dihydro-5-oxofuran-2-acetate. 2-Carboxy-2,5-dihydro-5-oxofuran-2-acetate <=> 3-Carboxy-cis,cis-muconate (R03307, EC 5.5.1.2). Catalysed by 3-carboxy-cis,cis-muconate cycloisomerase: Xaut_2685.
* 2-Carboxy-2,5-dihydro-5-oxofuran-2-acetate => 2-Oxo-2,3-dihydrofuran-5-acetate. 2-Carboxy-2,5-dihydro-5-oxofuran-2-acetate <=> 2-Oxo-2,3-dihydrofuran-5-acetate + CO2 (R03470, EC 4.1.1.44). Catalysed by 4-carboxymuconolactone decarboxylase: Xaut_2687.
* 4-Hydroxybenzoate => 3,4-Dihydroxybenzoate. 4-Hydroxybenzoate + Oxygen + NADPH + H+ <=> 3,4-Dihydroxybenzoate + NADP+ + H2O (R01298, EC 1.14.13.2). Catalysed by p-hydroxybenzoate 3-monooxygenase: Xaut_2684.
* Benzoate => (1R,6S)-1,6-Dihydroxycyclohexa-2,4-diene-1-carboxylate. Benzoate + NADPH + H+ + Oxygen <=> (1R,6S)-1,6-Dihydroxycyclohexa-2,4-diene-1-carboxylate + NADP+ (R05622, EC 1.14.12.10). Catalysed by benzoate/toluate 1,2-dioxygenase subunit alpha: Xaut_1134; benzoate/toluate 1,2-dioxygenase subunit beta: Xaut_1135; benzoate/toluate 1,2-dioxygenase reductase component: Xaut_1051, Xaut_1136.
* 2,3-Dihydroxytoluene => 2-Hydroxy-6-keto-2,4-heptadienoate. 2,3-Dihydroxytoluene + Oxygen <=> 2-Hydroxy-6-keto-2,4-heptadienoate (R04089, EC 1.13.11.2). Catalysed by catechol 2,3-dioxygenase: Xaut_1199.
* Toluene => 3-Cresol. Toluene + Oxygen + NADPH + H+ <=> 3-Cresol + NADP+ + H2O (R03562, EC 1.14.13.-). Catalysed by toluene monooxygenase system ferredoxin subunit: Xaut_4301.
* Toluene => 4-Cresol. Toluene + NADH + H+ + Oxygen <=> 4-Cresol + NAD+ + H2O (R05666, EC 1.14.13.236). Catalysed by toluene monooxygenase system ferredoxin subunit: Xaut_4301.
* epsilon-Caprolactone => 6-Hydroxyhexanoic acid. epsilon-Caprolactone + H2O <=> 6-Hydroxyhexanoic acid (R03751, EC 3.1.1.17, 3.1.1.83). Catalysed by gluconolactonase: Xaut_4321; epsilon-lactone hydrolase: Xaut_4571.
* 4-Hydroxyphenylacetate => 3,4-Dihydroxyphenylacetate. 4-Hydroxyphenylacetate + Oxygen + NADH + H+ <=> 3,4-Dihydroxyphenylacetate + NAD+ + H2O (R02698, EC 1.14.14.9). Catalysed by 4-hydroxyphenylacetate 3-monooxygenase: Xaut_0377, Xaut_2574.
* 3-Vinylcatechol => 2-Hydroxy-6-oxoocta-2,4,7-trienoate. 3-Vinylcatechol + Oxygen <=> 2-Hydroxy-6-oxoocta-2,4,7-trienoate (R05404, EC 1.13.11.2). Catalysed by catechol 2,3-dioxygenase: Xaut_1199.
* (4R,7R)-4-Isopropenyl-7-methyl-2-oxo-oxepanone => (3R)-6-Hydroxy-3-isopropenyl-heptanoate. (4R,7R)-4-Isopropenyl-7-methyl-2-oxo-oxepanone + H2O <=> (3R)-6-Hydroxy-3-isopropenyl-heptanoate (R06390, EC 3.1.1.83). Catalysed by epsilon-lactone hydrolase: Xaut_4571.
* 3-(3-Hydroxyphenyl)propanoic acid => 3-(2,3-Dihydroxyphenyl)propanoate. 3-(3-Hydroxyphenyl)propanoic acid + Oxygen + NADH + H+ <=> 3-(2,3-Dihydroxyphenyl)propanoate + H2O + NAD+ (R06786, EC 1.14.13.127). Catalysed by 3-(3-hydroxy-phenyl)propionate hydroxylase: Xaut_0928, Xaut_1304.
* 3-(2,3-Dihydroxyphenyl)propanoate => 2-Hydroxy-6-oxonona-2,4-diene-1,9-dioate. 3-(2,3-Dihydroxyphenyl)propanoate + Oxygen <=> 2-Hydroxy-6-oxonona-2,4-diene-1,9-dioate (R04376, EC 1.13.11.16). Catalysed by 2,3-dihydroxyphenylpropionate 1,2-dioxygenase: Xaut_0932.
* Phenylpropanoate => cis-3-(Carboxy-ethyl)-3,5-cyclo-hexadiene-1,2-diol. Phenylpropanoate + Oxygen + NADH + H+ <=> cis-3-(Carboxy-ethyl)-3,5-cyclo-hexadiene-1,2-diol + NAD+ (R06782, EC 1.14.12.19). Catalysed by 3-phenylpropionate/trans-cinnamate dioxygenase ferredoxin reductase component: Xaut_2616.
* 1-Hydroxymethylnaphthalene => 1-Naphthaldehyde. 1-Hydroxymethylnaphthalene + NAD+ <=> 1-Naphthaldehyde + NADH + H+ (R06917, EC 1.1.1.1). Catalysed by alcohol dehydrogenase, propanol-preferring: Xaut_2010.
* (2-Naphthyl)methanol => 2-Naphthaldehyde. (2-Naphthyl)methanol + NAD+ <=> 2-Naphthaldehyde + NADH + H+ (R06927, EC 1.1.1.1). Catalysed by alcohol dehydrogenase, propanol-preferring: Xaut_2010.
* 2-Fluorobenzoate => 6-Fluorocyclohexadiene-cis,cis-1,2-diol-1-carboxylate. 2-Fluorobenzoate + NADH + H+ + Oxygen <=> 6-Fluorocyclohexadiene-cis,cis-1,2-diol-1-carboxylate + NAD+ (R08101, EC 1.14.12.10). Catalysed by benzoate/toluate 1,2-dioxygenase subunit alpha: Xaut_1134; benzoate/toluate 1,2-dioxygenase subunit beta: Xaut_1135; benzoate/toluate 1,2-dioxygenase reductase component: Xaut_1051, Xaut_1136.
* 3-Fluorobenzoate => 5-Fluorocyclohexadiene-cis,cis-1,2-diol-1-carboxylate. 3-Fluorobenzoate + NADH + H+ + Oxygen <=> 5-Fluorocyclohexadiene-cis,cis-1,2-diol-1-carboxylate + NAD+ (R08109, EC 1.14.12.10). Catalysed by benzoate/toluate 1,2-dioxygenase subunit alpha: Xaut_1134; benzoate/toluate 1,2-dioxygenase subunit beta: Xaut_1135; benzoate/toluate 1,2-dioxygenase reductase component: Xaut_1051, Xaut_1136.
* 5-Fluorocyclohexadiene-cis,cis-1,2-diol-1-carboxylate => 4-Fluorocatechol. 5-Fluorocyclohexadiene-cis,cis-1,2-diol-1-carboxylate + NAD+ <=> 4-Fluorocatechol + NADH + CO2 + H+ (R08112, EC 1.3.1.25). Catalysed by dihydroxycyclohexadiene carboxylate dehydrogenase: Xaut_4355.
* 4-Fluorobenzoate => 4-Fluorocyclohexadiene-cis,cis-1,2-diol-1-carboxylate. 4-Fluorobenzoate + NADH + H+ + Oxygen <=> 4-Fluorocyclohexadiene-cis,cis-1,2-diol-1-carboxylate + NAD+ (R08110, EC 1.14.12.10). Catalysed by benzoate/toluate 1,2-dioxygenase subunit alpha: Xaut_1134; benzoate/toluate 1,2-dioxygenase subunit beta: Xaut_1135; benzoate/toluate 1,2-dioxygenase reductase component: Xaut_1051, Xaut_1136.
* 4-Fluorocyclohexadiene-cis,cis-1,2-diol-1-carboxylate => 4-Fluorocatechol. 4-Fluorocyclohexadiene-cis,cis-1,2-diol-1-carboxylate + NAD+ <=> 4-Fluorocatechol + NADH + CO2 + H+ (R08113, EC 1.3.1.25). Catalysed by dihydroxycyclohexadiene carboxylate dehydrogenase: Xaut_4355.

## Modules complete in this genome
* Trans-cinnamate degradation, trans-cinnamate => acetyl-CoA (M00545)
* Benzoate degradation, benzoate => catechol / methylbenzoate => methylcatechol (M00551)
* Catechol ortho-cleavage, catechol => 3-oxoadipate (M00568)
